Lreu_se (Lactobacillus_reuteri_MM41A_GEM): Amino sugar and nucleotide sugar metabolism
Organism: Limosilactobacillus reuteri
11 reactions and 12 genes.
The model file names no subsystems; reactions are grouped by the subsystem or pathway that their identifiers have in BiGG, VMH, KEGG or MetaCyc, so a group may be only a fragment of its pathway.

1. CDP-3,6-dideoxy-D-glucose 2-epimerase, EC 5.1.3.10
   CDPparatose ⇌ CDPtyvelose  (cytosol_0)
   Genes: MBLCLPDI_00341 or MBLCLPDI_01539

2. N-Acetyl-D-glucosamine 1-phosphate 1,6-phosphomutase, EC 5.4.2.3
   N-Acetyl-D-glucosamine 6-phosphate ⇌ N-Acetyl-D-glucosamine1-phosphate  (cytosol_0)
   Genes: MBLCLPDI_00118 or MBLCLPDI_00196

3. UTP:N-acetyl-alpha-D-glucosamine-1-phosphate uridylyltransferase, EC 2.7.7.23
   UTP + N-Acetyl-D-glucosamine1-phosphate ⇌ PPi + UDP-N-acetylglucosamine  (cytosol_0)
   Genes: MBLCLPDI_00238 and MBLCLPDI_00238

4. UDP-N-acetyl-D-glucosamine 2-epimerase, EC 3.2.1.183, 5.1.3.14
   H2O + UDP-N-acetylglucosamine → UDP + N-Acetyl-D-mannosamine  (cytosol_0)
   Genes: MBLCLPDI_00341 or MBLCLPDI_01539

5. UDP-N-acetyl-D-glucosamine 4-epimerase, EC 5.1.3.2, 5.1.3.7
   UDP-N-acetylglucosamine ⇌ UDP-N-acetyl-D-galactosamine  (cytosol_0)
   Genes: MBLCLPDI_00368

6. UDP-N-acetyl-D-glucosamine 2-epimerase, EC 5.1.3.14
   UDP-N-acetylglucosamine ⇌ UDP-N-acetyl-D-mannosamine  (cytosol_0)
   Genes: MBLCLPDI_01539 or MBLCLPDI_00341

7. Phosphoenolpyruvate UDP N acetyl D glucosamine 1 carboxyvinyl transferase, EC 2.5.1.7
   UDP-N-acetylglucosamine + Phosphoenolpyruvate ⇌ Phosphate + UDP-N-acetylglucosamine enolpyruvate  (cytosol_0)
   Genes: MBLCLPDI_00250 or MBLCLPDI_00519

8. UDP-N-acetylmuramate:NADP+ oxidoreductase, EC 1.1.1.158, 1.3.1.98
   NADP + UDP-MurNAc ⇌ NADPH + H+ + UDP-N-acetylglucosamine enolpyruvate  (cytosol_0)
   Genes: MBLCLPDI_00444

9. Acetyl-CoA:D-glucosamine-1-phosphate N-acetyltransferase, EC 2.3.1.157
   Acetyl-CoA + D-Glucosamine1-phosphate → CoA + H+ + N-Acetyl-D-glucosamine1-phosphate  (cytosol_0)
   Genes: MBLCLPDI_00238 and MBLCLPDI_00238

10. D-Glucosamine 1-phosphate 1,6-phosphomutase, EC 5.4.2.10
   D-Glucosamine1-phosphate ⇌ D-Glucosamine phosphate  (cytosol_0)
   Genes: MBLCLPDI_00411 or MBLCLPDI_00450

11. D glucosamine 6 phosphate aminohydrolase ketol isomerizing, EC 3.5.99.6
   H2O + D-Glucosamine phosphate → NH3 + D-fructose-6-phosphate  (cytosol_0)
   Genes: MBLCLPDI_01155

Genes: MBLCLPDI_00341, MBLCLPDI_01539, MBLCLPDI_00368, MBLCLPDI_00118, MBLCLPDI_00196, MBLCLPDI_01155, MBLCLPDI_00444, MBLCLPDI_00250, MBLCLPDI_00519, MBLCLPDI_00238, MBLCLPDI_00411, MBLCLPDI_00450